Phosphatidylinositol transfer protein alpha isoform (gene PITPNA, UniProt Q00169, HMDBP02524, locus 17p13.3); also called PI-TP-alpha, PtdIns transfer protein alpha, PtdInsTP alpha (part 10 of 10)

Organism: Homo sapiens

Associated metabolites:
PC(O-22:0/18:3(6Z,9Z,12Z)); PC(O-22:0/18:3(9Z,12Z,15Z)); PC(O-22:0/20:1(11Z)); PC(O-22:0/20:4(8Z,11Z,14Z,17Z)); PC(O-22:0/22:3(10Z,13Z,16Z)); PC(O-22:0/22:6(4Z,7Z,10Z,13Z,16Z,19Z)); PC(O-22:1(13Z)/20:4(8Z,11Z,14Z,17Z)); PC(O-22:1(13Z)/22:2(13Z,16Z)); PC(O-22:1(13Z)/22:3(10Z,13Z,16Z)); PC(O-22:2(13Z,16Z)/20:2(11Z,14Z)); PC(O-22:2(13Z,16Z)/22:2(13Z,16Z)); PC(O-22:2(13Z,16Z)/22:3(10Z,13Z,16Z)); PC(O-22:3(10Z,13Z,16Z)/22:3(10Z,13Z,16Z)); PC(O-24:0/18:3(6Z,9Z,12Z)); PC(O-24:0/18:3(9Z,12Z,15Z)); PC(O-24:0/20:4(8Z,11Z,14Z,17Z)); PC(P-16:0/18:1(12Z)-2OH(9,10)); PC(P-16:0/18:1(12Z)-O(9S,10R)); PC(P-16:0/18:1(9Z)-O(12,13)); PC(P-16:0/18:2(10E,12Z)+=O(9)); PC(P-16:0/18:2(9Z,11E)+=O(13)); PC(P-16:0/18:3(10,12,15)-OH(9)); PC(P-16:0/18:3(9,11,15)-OH(13)); PC(P-16:0/20:3(5Z,11Z,14Z)-O(8,9)); PC(P-16:0/20:3(5Z,8Z,11Z)-O(14R,15S)); PC(P-16:0/20:3(5Z,8Z,14Z)-O(11S,12R)); PC(P-16:0/20:3(6,8,11)-OH(5)); PC(P-16:0/20:3(8Z,11Z,14Z)-2OH(5,6)); PC(P-16:0/20:3(8Z,11Z,14Z)-O(5,6)); PC(P-16:0/20:4(5E,8Z,12Z,14Z)-OH(11R)); PC(P-16:0/20:4(5Z,7E,11Z,14Z)-OH(9)); PC(P-16:0/20:4(5Z,8Z,10E,14Z)-OH(12S)); PC(P-16:0/20:4(5Z,8Z,11Z,13E)+=O(15)); PC(P-16:0/20:4(5Z,8Z,11Z,13E)-OH(15S)); PC(P-16:0/20:4(5Z,8Z,11Z,14Z)-OH(16R)); PC(P-16:0/20:4(5Z,8Z,11Z,14Z)-OH(17)); PC(P-16:0/20:4(5Z,8Z,11Z,14Z)-OH(18R)); PC(P-16:0/20:4(5Z,8Z,11Z,14Z)-OH(19S)); PC(P-16:0/20:4(5Z,8Z,11Z,14Z)-OH(20)); PC(P-16:0/20:4(6E,8Z,11Z,13E)-2OH(5S,15S)); PC(P-16:0/20:4(6E,8Z,11Z,14Z)+=O(5)); PC(P-16:0/20:4(6E,8Z,11Z,14Z)-OH(5S)); PC(P-16:0/20:4(6Z,8E,10E,14Z)-2OH(5S,12R)); PC(P-16:0/20:4(7E,9E,11Z,13E)-3OH(5S,6R,15S)); PC(P-16:0/20:4(8Z,11Z,14Z,17Z)-2OH(5S,6R)); PC(P-16:0/20:5(5Z,8Z,10E,14Z,17Z)-OH(12)); PC(P-16:0/20:5(5Z,8Z,11Z,14Z,16E)-OH(18)); PC(P-16:0/20:5(5Z,8Z,11Z,14Z,16E)-OH(18R)); PC(P-16:0/20:5(6E,8Z,11Z,14Z,17Z)-OH(5)); PC(P-16:0/20:5(7Z,9Z,11E,13E,17Z)-3OH(5,6,15)); PC(P-16:0/22:5(4Z,7Z,10Z,13Z,19Z)-O(16,17)); PC(P-16:0/22:6(4Z,7Z,10Z,12E,16Z,19Z)-OH(14)); PC(P-16:0/22:6(4Z,7Z,10Z,13E,15E,19Z)-OH(17)); PC(P-16:0/22:6(4Z,7Z,11E,13Z,15E,19Z)-2OH(10S,17)); PC(P-16:0/22:6(4Z,8Z,10Z,13Z,16Z,19Z)-OH(7)); PC(P-16:0/22:6(5Z,7Z,10Z,13Z,16Z,19Z)-OH(4)); PC(P-16:0/22:6(5Z,8E,10Z,13Z,15E,19Z)-2OH(7S, 17S)); PC(P-16:0/5-iso PGF2VI); PC(P-16:0/6 keto-PGF1alpha); PC(P-16:0/LTE4); PC(P-16:0/P-16:0); PC(P-16:0/P-18:1(11Z)); PC(P-16:0/P-18:1(9Z)); PC(P-16:0/PGD1); PC(P-16:0/PGD2); PC(P-16:0/PGE1); PC(P-16:0/PGE2); PC(P-16:0/PGF1alpha); PC(P-16:0/PGF2alpha); PC(P-16:0/PGJ2); PC(P-16:0/TXB2); PC(P-18:0/18:1(12Z)-2OH(9,10)); PC(P-18:0/18:1(12Z)-O(9S,10R)); PC(P-18:0/18:1(9Z)-O(12,13)); PC(P-18:0/18:2(10E,12Z)+=O(9)); PC(P-18:0/18:2(9Z,11E)+=O(13)); PC(P-18:0/18:3(10,12,15)-OH(9)); PC(P-18:0/18:3(9,11,15)-OH(13)); PC(P-18:0/20:3(5Z,11Z,14Z)-O(8,9)); PC(P-18:0/20:3(5Z,8Z,11Z)-O(14R,15S)); PC(P-18:0/20:3(5Z,8Z,14Z)-O(11S,12R)); PC(P-18:0/20:3(6,8,11)-OH(5)); PC(P-18:0/20:3(8Z,11Z,14Z)-2OH(5,6)); PC(P-18:0/20:3(8Z,11Z,14Z)-O(5,6)); PC(P-18:0/20:4(5E,8Z,12Z,14Z)-OH(11R)); PC(P-18:0/20:4(5Z,7E,11Z,14Z)-OH(9)); PC(P-18:0/20:4(5Z,8Z,10E,14Z)-OH(12S)); PC(P-18:0/20:4(5Z,8Z,11Z,13E)+=O(15)); PC(P-18:0/20:4(5Z,8Z,11Z,13E)-OH(15S)); PC(P-18:0/20:4(5Z,8Z,11Z,14Z)-OH(16R)); PC(P-18:0/20:4(5Z,8Z,11Z,14Z)-OH(17)); PC(P-18:0/20:4(5Z,8Z,11Z,14Z)-OH(18R)); PC(P-18:0/20:4(5Z,8Z,11Z,14Z)-OH(19S)); PC(P-18:0/20:4(5Z,8Z,11Z,14Z)-OH(20)); PC(P-18:0/20:4(6E,8Z,11Z,13E)-2OH(5S,15S)); PC(P-18:0/20:4(6E,8Z,11Z,14Z)+=O(5)); PC(P-18:0/20:4(6E,8Z,11Z,14Z)-OH(5S)); PC(P-18:0/20:4(6Z,8E,10E,14Z)-2OH(5S,12R)); PC(P-18:0/20:4(7E,9E,11Z,13E)-3OH(5S,6R,15S)); PC(P-18:0/20:4(8Z,11Z,14Z,17Z)-2OH(5S,6R)); PC(P-18:0/20:5(5Z,8Z,10E,14Z,17Z)-OH(12)); PC(P-18:0/20:5(5Z,8Z,11Z,14Z,16E)-OH(18)); PC(P-18:0/20:5(5Z,8Z,11Z,14Z,16E)-OH(18R)); PC(P-18:0/20:5(6E,8Z,11Z,14Z,17Z)-OH(5)); PC(P-18:0/20:5(7Z,9Z,11E,13E,17Z)-3OH(5,6,15)); PC(P-18:0/22:5(4Z,7Z,10Z,13Z,19Z)-O(16,17)); PC(P-18:0/22:6(4Z,7Z,10Z,12E,16Z,19Z)-OH(14)); PC(P-18:0/22:6(4Z,7Z,10Z,13E,15E,19Z)-OH(17)); PC(P-18:0/22:6(4Z,7Z,11E,13Z,15E,19Z)-2OH(10S,17)); PC(P-18:0/22:6(4Z,8Z,10Z,13Z,16Z,19Z)-OH(7)); PC(P-18:0/22:6(5Z,7Z,10Z,13Z,16Z,19Z)-OH(4)); PC(P-18:0/22:6(5Z,8E,10Z,13Z,15E,19Z)-2OH(7S, 17S)); PC(P-18:0/5-iso PGF2VI); PC(P-18:0/6 keto-PGF1alpha); PC(P-18:0/LTE4); PC(P-18:0/P-18:1(11Z)); PC(P-18:0/P-18:1(9Z)); PC(P-18:0/PGD1); PC(P-18:0/PGD2); PC(P-18:0/PGE1); PC(P-18:0/PGE2); PC(P-18:0/PGF1alpha); PC(P-18:0/PGF2alpha); PC(P-18:0/PGJ2); PC(P-18:0/TXB2); PC(P-18:1(11Z)/18:1(12Z)-2OH(9,10)); PC(P-18:1(11Z)/18:1(12Z)-O(9S,10R)); PC(P-18:1(11Z)/18:1(9Z)-O(12,13)); PC(P-18:1(11Z)/18:2(10E,12Z)+=O(9)); PC(P-18:1(11Z)/18:2(9Z,11E)+=O(13)); PC(P-18:1(11Z)/18:3(10,12,15)-OH(9)); PC(P-18:1(11Z)/18:3(9,11,15)-OH(13)); PC(P-18:1(11Z)/20:3(5Z,11Z,14Z)-O(8,9)); PC(P-18:1(11Z)/20:3(5Z,8Z,11Z)-O(14R,15S)); PC(P-18:1(11Z)/20:3(5Z,8Z,14Z)-O(11S,12R)); PC(P-18:1(11Z)/20:3(6,8,11)-OH(5)); PC(P-18:1(11Z)/20:3(8Z,11Z,14Z)-2OH(5,6)); PC(P-18:1(11Z)/20:3(8Z,11Z,14Z)-O(5,6)); PC(P-18:1(11Z)/20:4(5E,8Z,12Z,14Z)-OH(11R)); PC(P-18:1(11Z)/20:4(5Z,7E,11Z,14Z)-OH(9)); PC(P-18:1(11Z)/20:4(5Z,8Z,10E,14Z)-OH(12S)); PC(P-18:1(11Z)/20:4(5Z,8Z,11Z,13E)+=O(15)); PC(P-18:1(11Z)/20:4(5Z,8Z,11Z,13E)-OH(15S)); PC(P-18:1(11Z)/20:4(5Z,8Z,11Z,14Z)-OH(16R)); PC(P-18:1(11Z)/20:4(5Z,8Z,11Z,14Z)-OH(17)); PC(P-18:1(11Z)/20:4(5Z,8Z,11Z,14Z)-OH(18R)); PC(P-18:1(11Z)/20:4(5Z,8Z,11Z,14Z)-OH(19S)); PC(P-18:1(11Z)/20:4(5Z,8Z,11Z,14Z)-OH(20)); PC(P-18:1(11Z)/20:4(6E,8Z,11Z,13E)-2OH(5S,15S)); PC(P-18:1(11Z)/20:4(6E,8Z,11Z,14Z)+=O(5)); PC(P-18:1(11Z)/20:4(6E,8Z,11Z,14Z)-OH(5S)); PC(P-18:1(11Z)/20:4(6Z,8E,10E,14Z)-2OH(5S,12R)); PC(P-18:1(11Z)/20:4(7E,9E,11Z,13E)-3OH(5S,6R,15S)); PC(P-18:1(11Z)/20:4(8Z,11Z,14Z,17Z)-2OH(5S,6R)); PC(P-18:1(11Z)/20:5(5Z,8Z,10E,14Z,17Z)-OH(12)); PC(P-18:1(11Z)/20:5(5Z,8Z,11Z,14Z,16E)-OH(18)); PC(P-18:1(11Z)/20:5(5Z,8Z,11Z,14Z,16E)-OH(18R)); PC(P-18:1(11Z)/20:5(6E,8Z,11Z,14Z,17Z)-OH(5)); PC(P-18:1(11Z)/20:5(7Z,9Z,11E,13E,17Z)-3OH(5,6,15)); PC(P-18:1(11Z)/22:5(4Z,7Z,10Z,13Z,19Z)-O(16,17)); PC(P-18:1(11Z)/22:6(4Z,7Z,10Z,12E,16Z,19Z)-OH(14)); PC(P-18:1(11Z)/22:6(4Z,7Z,10Z,13E,15E,19Z)-OH(17)); PC(P-18:1(11Z)/22:6(4Z,7Z,11E,13Z,15E,19Z)-2OH(10S,17)); PC(P-18:1(11Z)/22:6(4Z,8Z,10Z,13Z,16Z,19Z)-OH(7)); PC(P-18:1(11Z)/22:6(5Z,7Z,10Z,13Z,16Z,19Z)-OH(4)); PC(P-18:1(11Z)/22:6(5Z,8E,10Z,13Z,15E,19Z)-2OH(7S, 17S)); PC(P-18:1(11Z)/5-iso PGF2VI); PC(P-18:1(11Z)/6 keto-PGF1alpha); PC(P-18:1(11Z)/LTE4); PC(P-18:1(11Z)/P-16:0); PC(P-18:1(11Z)/P-18:0); PC(P-18:1(11Z)/P-18:1(11Z)); PC(P-18:1(11Z)/P-18:1(9Z)); PC(P-18:1(11Z)/PGD1); PC(P-18:1(11Z)/PGD2); PC(P-18:1(11Z)/PGE1); PC(P-18:1(11Z)/PGE2); PC(P-18:1(11Z)/PGF1alpha); PC(P-18:1(11Z)/PGF2alpha); PC(P-18:1(11Z)/PGJ2); PC(P-18:1(11Z)/TXB2); PC(P-18:1(9Z)/18:1(12Z)-2OH(9,10)); PC(P-18:1(9Z)/18:1(12Z)-O(9S,10R)); PC(P-18:1(9Z)/18:1(9Z)-O(12,13)); PC(P-18:1(9Z)/18:2(10E,12Z)+=O(9)); PC(P-18:1(9Z)/18:2(9Z,11E)+=O(13)); PC(P-18:1(9Z)/18:3(10,12,15)-OH(9)); PC(P-18:1(9Z)/18:3(9,11,15)-OH(13)); PC(P-18:1(9Z)/20:3(5Z,11Z,14Z)-O(8,9)); PC(P-18:1(9Z)/20:3(5Z,8Z,11Z)-O(14R,15S)); PC(P-18:1(9Z)/20:3(5Z,8Z,14Z)-O(11S,12R)); PC(P-18:1(9Z)/20:3(6,8,11)-OH(5)); PC(P-18:1(9Z)/20:3(8Z,11Z,14Z)-2OH(5,6)); PC(P-18:1(9Z)/20:3(8Z,11Z,14Z)-O(5,6)); PC(P-18:1(9Z)/20:4(5E,8Z,12Z,14Z)-OH(11R)); PC(P-18:1(9Z)/20:4(5Z,7E,11Z,14Z)-OH(9)); PC(P-18:1(9Z)/20:4(5Z,8Z,10E,14Z)-OH(12S)); PC(P-18:1(9Z)/20:4(5Z,8Z,11Z,13E)+=O(15)); PC(P-18:1(9Z)/20:4(5Z,8Z,11Z,13E)-OH(15S)); PC(P-18:1(9Z)/20:4(5Z,8Z,11Z,14Z)-OH(16R)); PC(P-18:1(9Z)/20:4(5Z,8Z,11Z,14Z)-OH(17)); PC(P-18:1(9Z)/20:4(5Z,8Z,11Z,14Z)-OH(18R)); PC(P-18:1(9Z)/20:4(5Z,8Z,11Z,14Z)-OH(19S)); PC(P-18:1(9Z)/20:4(5Z,8Z,11Z,14Z)-OH(20)); PC(P-18:1(9Z)/20:4(6E,8Z,11Z,13E)-2OH(5S,15S)); PC(P-18:1(9Z)/20:4(6E,8Z,11Z,14Z)+=O(5)); PC(P-18:1(9Z)/20:4(6E,8Z,11Z,14Z)-OH(5S)); PC(P-18:1(9Z)/20:4(6Z,8E,10E,14Z)-2OH(5S,12R)); PC(P-18:1(9Z)/20:4(7E,9E,11Z,13E)-3OH(5S,6R,15S)); PC(P-18:1(9Z)/20:4(8Z,11Z,14Z,17Z)-2OH(5S,6R)); PC(P-18:1(9Z)/20:5(5Z,8Z,10E,14Z,17Z)-OH(12)); PC(P-18:1(9Z)/20:5(5Z,8Z,11Z,14Z,16E)-OH(18)); PC(P-18:1(9Z)/20:5(5Z,8Z,11Z,14Z,16E)-OH(18R)); PC(P-18:1(9Z)/20:5(6E,8Z,11Z,14Z,17Z)-OH(5)); PC(P-18:1(9Z)/20:5(7Z,9Z,11E,13E,17Z)-3OH(5,6,15)); PC(P-18:1(9Z)/22:5(4Z,7Z,10Z,13Z,19Z)-O(16,17)); PC(P-18:1(9Z)/22:6(4Z,7Z,10Z,12E,16Z,19Z)-OH(14)); PC(P-18:1(9Z)/22:6(4Z,7Z,10Z,13E,15E,19Z)-OH(17)); PC(P-18:1(9Z)/22:6(4Z,7Z,11E,13Z,15E,19Z)-2OH(10S,17)); PC(P-18:1(9Z)/22:6(4Z,8Z,10Z,13Z,16Z,19Z)-OH(7)); PC(P-18:1(9Z)/22:6(5Z,7Z,10Z,13Z,16Z,19Z)-OH(4)); PC(P-18:1(9Z)/22:6(5Z,8E,10Z,13Z,15E,19Z)-2OH(7S, 17S)); PC(P-18:1(9Z)/5-iso PGF2VI); PC(P-18:1(9Z)/6 keto-PGF1alpha); PC(P-18:1(9Z)/LTE4); PC(P-18:1(9Z)/P-16:0); PC(P-18:1(9Z)/P-18:0); PC(P-18:1(9Z)/P-18:1(11Z)); PC(P-18:1(9Z)/P-18:1(9Z)); PC(P-18:1(9Z)/PGD1); PC(P-18:1(9Z)/PGD2); PC(P-18:1(9Z)/PGE1); PC(P-18:1(9Z)/PGE2); PC(P-18:1(9Z)/PGF1alpha); PC(P-18:1(9Z)/PGF2alpha); PC(P-18:1(9Z)/PGJ2); PC(P-18:1(9Z)/TXB2); PC(PGD1/14:0); PC(PGD1/14:1(9Z)); PC(PGD1/16:0); PC(PGD1/16:1(9Z)); PC(PGD1/17:0); PC(PGD1/18:0); PC(PGD1/18:1(11Z)); PC(PGD1/18:1(9Z)); PC(PGD1/18:2(9Z,12Z)); PC(PGD1/18:3(6Z,9Z,12Z)); PC(PGD1/18:3(9Z,12Z,15Z)); PC(PGD1/18:4(6Z,9Z,12Z,15Z)); PC(PGD1/20:0); PC(PGD1/20:1(11Z)); PC(PGD1/20:2(11Z,14Z)); PC(PGD1/20:3(5Z,8Z,11Z)); PC(PGD1/20:3(8Z,11Z,14Z)); PC(PGD1/20:4(5Z,8Z,11Z,14Z)); PC(PGD1/20:4(8Z,11Z,14Z,17Z)); PC(PGD1/20:5(5Z,8Z,11Z,14Z,17Z)); PC(PGD1/22:0); PC(PGD1/22:1(13Z)); PC(PGD1/22:2(13Z,16Z)); PC(PGD1/22:3(10Z,13Z,16Z)); PC(PGD1/22:4(7Z,10Z,13Z,16Z)); PC(PGD1/22:5(4Z,7Z,10Z,13Z,16Z)); PC(PGD1/22:5(7Z,10Z,13Z,16Z,19Z)); PC(PGD1/22:6(4Z,7Z,10Z,13Z,16Z,19Z)); PC(PGD1/24:0); PC(PGD1/24:1(15Z)); PC(PGD1/2:0); PC(PGD1/DiMe(11,3)); PC(PGD1/DiMe(11,5)); PC(PGD1/DiMe(13,5)); PC(PGD1/DiMe(9,3)); PC(PGD1/DiMe(9,5)); PC(PGD1/P-16:0); PC(PGD1/P-18:0); PC(PGD1/P-18:1(11Z)); PC(PGD1/P-18:1(9Z)); PC(PGD2/14:0); PC(PGD2/14:1(9Z)); PC(PGD2/15:0); PC(PGD2/16:0); PC(PGD2/16:1(9Z)); PC(PGD2/17:0); PC(PGD2/18:0); PC(PGD2/18:1(11Z)); PC(PGD2/18:1(9Z)); PC(PGD2/18:2(9Z,12Z)); PC(PGD2/18:3(6Z,9Z,12Z)); PC(PGD2/18:3(9Z,12Z,15Z)); PC(PGD2/18:4(6Z,9Z,12Z,15Z)); PC(PGD2/20:0); PC(PGD2/20:1(11Z)); PC(PGD2/20:2(11Z,14Z)); PC(PGD2/20:3(5Z,8Z,11Z)); PC(PGD2/20:3(8Z,11Z,14Z)); PC(PGD2/20:4(5Z,8Z,11Z,14Z)); PC(PGD2/20:4(8Z,11Z,14Z,17Z)); PC(PGD2/20:5(5Z,8Z,11Z,14Z,17Z)); PC(PGD2/22:0); PC(PGD2/22:1(13Z)); PC(PGD2/22:2(13Z,16Z)); PC(PGD2/22:3(10Z,13Z,16Z)); PC(PGD2/22:4(7Z,10Z,13Z,16Z)); PC(PGD2/22:5(4Z,7Z,10Z,13Z,16Z)); PC(PGD2/22:5(7Z,10Z,13Z,16Z,19Z)); PC(PGD2/22:6(4Z,7Z,10Z,13Z,16Z,19Z)); PC(PGD2/24:0); PC(PGD2/24:1(15Z)); PC(PGD2/2:0); PC(PGD2/DiMe(11,3)); PC(PGD2/DiMe(11,5)); PC(PGD2/DiMe(13,5)); PC(PGD2/DiMe(9,3)); PC(PGD2/DiMe(9,5)); PC(PGD2/P-16:0); PC(PGD2/P-18:0); PC(PGD2/P-18:1(11Z)); PC(PGD2/P-18:1(9Z)); PC(PGE1/14:0); PC(PGE1/14:1(9Z)); PC(PGE1/15:0); PC(PGE1/16:0); PC(PGE1/16:1(9Z)); PC(PGE1/17:0); PC(PGE1/18:0); PC(PGE1/18:1(11Z)); PC(PGE1/18:1(9Z)); PC(PGE1/18:2(9Z,12Z)); PC(PGE1/18:3(6Z,9Z,12Z)); PC(PGE1/18:3(9Z,12Z,15Z)); PC(PGE1/18:4(6Z,9Z,12Z,15Z)); PC(PGE1/20:0); PC(PGE1/20:1(11Z)); PC(PGE1/20:2(11Z,14Z)); PC(PGE1/20:3(5Z,8Z,11Z)); PC(PGE1/20:3(8Z,11Z,14Z)); PC(PGE1/20:4(5Z,8Z,11Z,14Z)); PC(PGE1/20:4(8Z,11Z,14Z,17Z)); PC(PGE1/20:5(5Z,8Z,11Z,14Z,17Z)); PC(PGE1/22:0); PC(PGE1/22:1(13Z)); PC(PGE1/22:2(13Z,16Z)); PC(PGE1/22:3(10Z,13Z,16Z)); PC(PGE1/22:4(7Z,10Z,13Z,16Z)); PC(PGE1/22:5(4Z,7Z,10Z,13Z,16Z)); PC(PGE1/22:5(7Z,10Z,13Z,16Z,19Z)); PC(PGE1/22:6(4Z,7Z,10Z,13Z,16Z,19Z)); PC(PGE1/24:0); PC(PGE1/24:1(15Z)); PC(PGE1/2:0); PC(PGE1/DiMe(11,3)); PC(PGE1/DiMe(11,5)); PC(PGE1/DiMe(13,5)); PC(PGE1/DiMe(9,3)); PC(PGE1/DiMe(9,5)); PC(PGE1/P-16:0); PC(PGE1/P-18:0); PC(PGE1/P-18:1(11Z)); PC(PGE1/P-18:1(9Z)); PC(PGE2/14:0); PC(PGE2/14:1(9Z)); PC(PGE2/15:0); PC(PGE2/16:0); PC(PGE2/16:1(9Z)); PC(PGE2/17:0); PC(PGE2/18:0); PC(PGE2/18:1(11Z)); PC(PGE2/18:1(9Z)); PC(PGE2/18:2(9Z,12Z)); PC(PGE2/18:3(6Z,9Z,12Z)); PC(PGE2/18:3(9Z,12Z,15Z)); PC(PGE2/18:4(6Z,9Z,12Z,15Z)); PC(PGE2/20:0); PC(PGE2/20:1(11Z)); PC(PGE2/20:2(11Z,14Z)); PC(PGE2/20:3(5Z,8Z,11Z)); PC(PGE2/20:3(8Z,11Z,14Z)); PC(PGE2/20:4(5Z,8Z,11Z,14Z)); PC(PGE2/20:4(8Z,11Z,14Z,17Z)); PC(PGE2/20:5(5Z,8Z,11Z,14Z,17Z)); PC(PGE2/22:0); PC(PGE2/22:1(13Z)); PC(PGE2/22:2(13Z,16Z)); PC(PGE2/22:3(10Z,13Z,16Z)); PC(PGE2/22:4(7Z,10Z,13Z,16Z)); PC(PGE2/22:5(4Z,7Z,10Z,13Z,16Z)); PC(PGE2/22:5(7Z,10Z,13Z,16Z,19Z)); PC(PGE2/22:6(4Z,7Z,10Z,13Z,16Z,19Z)); PC(PGE2/24:0); PC(PGE2/24:1(15Z)); PC(PGE2/2:0); PC(PGE2/DiMe(11,3)); PC(PGE2/DiMe(11,5)); PC(PGE2/DiMe(13,5)); PC(PGE2/DiMe(9,3)); PC(PGE2/DiMe(9,5)); PC(PGE2/P-16:0); PC(PGE2/P-18:0); PC(PGE2/P-18:1(11Z)); PC(PGE2/P-18:1(9Z)); PC(PGF1alpha/14:0); PC(PGF1alpha/14:1(9Z)); PC(PGF1alpha/15:0); PC(PGF1alpha/16:0); PC(PGF1alpha/16:1(9Z)); PC(PGF1alpha/17:0); PC(PGF1alpha/18:0); PC(PGF1alpha/18:1(11Z)); PC(PGF1alpha/18:1(9Z)); PC(PGF1alpha/18:2(9Z,12Z)); PC(PGF1alpha/18:3(6Z,9Z,12Z)); PC(PGF1alpha/18:3(9Z,12Z,15Z)); PC(PGF1alpha/18:4(6Z,9Z,12Z,15Z)); PC(PGF1alpha/20:0); PC(PGF1alpha/20:1(11Z)); PC(PGF1alpha/20:2(11Z,14Z)); PC(PGF1alpha/20:3(5Z,8Z,11Z)); PC(PGF1alpha/20:3(8Z,11Z,14Z)); PC(PGF1alpha/20:4(5Z,8Z,11Z,14Z)); PC(PGF1alpha/20:4(8Z,11Z,14Z,17Z)); PC(PGF1alpha/20:5(5Z,8Z,11Z,14Z,17Z)); PC(PGF1alpha/22:0); PC(PGF1alpha/22:1(13Z)); PC(PGF1alpha/22:2(13Z,16Z)); PC(PGF1alpha/22:3(10Z,13Z,16Z)); PC(PGF1alpha/22:4(7Z,10Z,13Z,16Z)); PC(PGF1alpha/22:5(4Z,7Z,10Z,13Z,16Z)); PC(PGF1alpha/22:5(7Z,10Z,13Z,16Z,19Z)); PC(PGF1alpha/22:6(4Z,7Z,10Z,13Z,16Z,19Z)); PC(PGF1alpha/24:0); PC(PGF1alpha/24:1(15Z)); PC(PGF1alpha/2:0); PC(PGF1alpha/DiMe(11,3)); PC(PGF1alpha/DiMe(11,5)); PC(PGF1alpha/DiMe(13,5)); PC(PGF1alpha/DiMe(9,3)); PC(PGF1alpha/DiMe(9,5)); PC(PGF1alpha/P-16:0); PC(PGF1alpha/P-18:0); PC(PGF1alpha/P-18:1(11Z)); PC(PGF1alpha/P-18:1(9Z)); PC(PGF2alpha/14:0); PC(PGF2alpha/14:1(9Z)); PC(PGF2alpha/15:0); PC(PGF2alpha/16:0); PC(PGF2alpha/16:1(9Z)); PC(PGF2alpha/17:0); PC(PGF2alpha/18:0); PC(PGF2alpha/18:1(11Z)); PC(PGF2alpha/18:1(9Z)); PC(PGF2alpha/18:2(9Z,12Z)); PC(PGF2alpha/18:3(6Z,9Z,12Z)); PC(PGF2alpha/18:3(9Z,12Z,15Z)); PC(PGF2alpha/18:4(6Z,9Z,12Z,15Z)); PC(PGF2alpha/20:0); PC(PGF2alpha/20:1(11Z)); PC(PGF2alpha/20:2(11Z,14Z)); PC(PGF2alpha/20:3(5Z,8Z,11Z)); PC(PGF2alpha/20:3(8Z,11Z,14Z)); PC(PGF2alpha/20:4(5Z,8Z,11Z,14Z)); PC(PGF2alpha/20:4(8Z,11Z,14Z,17Z)); PC(PGF2alpha/20:5(5Z,8Z,11Z,14Z,17Z)); PC(PGF2alpha/22:0); PC(PGF2alpha/22:1(13Z)); PC(PGF2alpha/22:2(13Z,16Z)); PC(PGF2alpha/22:3(10Z,13Z,16Z)); PC(PGF2alpha/22:4(7Z,10Z,13Z,16Z)); PC(PGF2alpha/22:5(4Z,7Z,10Z,13Z,16Z)); PC(PGF2alpha/22:5(7Z,10Z,13Z,16Z,19Z)); PC(PGF2alpha/22:6(4Z,7Z,10Z,13Z,16Z,19Z)); PC(PGF2alpha/24:0); PC(PGF2alpha/24:1(15Z)); PC(PGF2alpha/2:0); PC(PGF2alpha/DiMe(11,3)); PC(PGF2alpha/DiMe(11,5)); PC(PGF2alpha/DiMe(13,5)); PC(PGF2alpha/DiMe(9,3)); PC(PGF2alpha/DiMe(9,5)); PC(PGF2alpha/P-16:0); PC(PGF2alpha/P-18:0); PC(PGF2alpha/P-18:1(11Z)); PC(PGF2alpha/P-18:1(9Z)); PC(PGJ2/14:0); PC(PGJ2/14:1(9Z)); PC(PGJ2/15:0); PC(PGJ2/16:0); PC(PGJ2/16:1(9Z)); PC(PGJ2/17:0); PC(PGJ2/18:0); PC(PGJ2/18:1(11Z)); PC(PGJ2/18:1(9Z)); PC(PGJ2/18:2(9Z,12Z)); PC(PGJ2/18:3(6Z,9Z,12Z)); PC(PGJ2/18:3(9Z,12Z,15Z)); PC(PGJ2/18:4(6Z,9Z,12Z,15Z)); PC(PGJ2/20:0); PC(PGJ2/20:1(11Z)); PC(PGJ2/20:2(11Z,14Z)); PC(PGJ2/20:3(5Z,8Z,11Z)); PC(PGJ2/20:3(8Z,11Z,14Z)); PC(PGJ2/20:4(5Z,8Z,11Z,14Z)); PC(PGJ2/20:4(8Z,11Z,14Z,17Z)); PC(PGJ2/20:5(5Z,8Z,11Z,14Z,17Z)); PC(PGJ2/22:0); PC(PGJ2/22:1(13Z)); PC(PGJ2/22:2(13Z,16Z)); PC(PGJ2/22:3(10Z,13Z,16Z)); PC(PGJ2/22:4(7Z,10Z,13Z,16Z)); PC(PGJ2/22:5(4Z,7Z,10Z,13Z,16Z)); PC(PGJ2/22:5(7Z,10Z,13Z,16Z,19Z)); PC(PGJ2/22:6(4Z,7Z,10Z,13Z,16Z,19Z)); PC(PGJ2/24:0); PC(PGJ2/24:1(15Z)); PC(PGJ2/2:0); PC(PGJ2/DiMe(11,3)); PC(PGJ2/DiMe(11,5)); PC(PGJ2/DiMe(13,5)); PC(PGJ2/DiMe(9,3)); PC(PGJ2/DiMe(9,5)); PC(PGJ2/P-16:0); PC(PGJ2/P-18:0); PC(PGJ2/P-18:1(11Z)); PC(PGJ2/P-18:1(9Z)); PC(TXB2/14:0); PC(TXB2/14:1(9Z)); PC(TXB2/15:0); PC(TXB2/16:0); PC(TXB2/16:1(9Z)); PC(TXB2/17:0); PC(TXB2/18:0); PC(TXB2/18:1(11Z)); PC(TXB2/18:1(9Z)); PC(TXB2/18:2(9Z,12Z)); PC(TXB2/18:3(6Z,9Z,12Z)); PC(TXB2/18:3(9Z,12Z,15Z)); PC(TXB2/18:4(6Z,9Z,12Z,15Z)); PC(TXB2/20:0); PC(TXB2/20:1(11Z)); PC(TXB2/20:2(11Z,14Z)); PC(TXB2/20:3(5Z,8Z,11Z)); PC(TXB2/20:3(8Z,11Z,14Z)); PC(TXB2/20:4(5Z,8Z,11Z,14Z)); PC(TXB2/20:4(8Z,11Z,14Z,17Z)); PC(TXB2/20:5(5Z,8Z,11Z,14Z,17Z)); PC(TXB2/22:0); PC(TXB2/22:1(13Z)); PC(TXB2/22:2(13Z,16Z)); PC(TXB2/22:3(10Z,13Z,16Z)); PC(TXB2/22:4(7Z,10Z,13Z,16Z)); PC(TXB2/22:5(4Z,7Z,10Z,13Z,16Z)); PC(TXB2/22:5(7Z,10Z,13Z,16Z,19Z)); PC(TXB2/22:6(4Z,7Z,10Z,13Z,16Z,19Z)); PC(TXB2/24:0); PC(TXB2/24:1(15Z)); PC(TXB2/2:0); PC(TXB2/DiMe(11,3)); PC(TXB2/DiMe(11,5)); PC(TXB2/DiMe(13,5)); PC(TXB2/DiMe(9,3)); PC(TXB2/DiMe(9,5)); PC(TXB2/P-16:0); PC(TXB2/P-18:0); PC(TXB2/P-18:1(11Z)); PC(TXB2/P-18:1(9Z))

Gene Ontology:
Component: cell part; intracellular
Process: establishment of localization; transport

References:
PMID 15489334, PMID 19608861, PMID 18083107, PMID 8194769